One subsystem of AGORA2 Escherichia coli KTE195, a genome-scale metabolic model of Escherichia coli KTE195, version 2.01: 23 reactions and 21 genes.

1. S-Adenosyl-L-methionine:zymosterol C-methyltransferase
   S-Adenosyl-L-methionine + zymosterol <=> S-Adenosyl-L-homocysteine + Fecosterol + H+  (cytosol)
   Genes: A151_RS05795 or WP_000816232.1

2. S-Adenosyl-L-methionine: Cycloartenol Methyltransferase
   S-Adenosyl-L-methionine + Cycloartenol <=> 24-Methylenecycloartanol + S-Adenosyl-L-homocysteine + H+  (cytosol)
   Genes: A151_RS05795 or WP_000816232.1

3. S-Adenosyl-L-methionine:cytochrome-c-L-lysine N6-methyltransferase
   Protein N6,N6-dimethyl-L-lysine + S-Adenosyl-L-methionine <=> Protein N6,N6,N6-trimethyl-L-lysine + S-Adenosyl-L-homocysteine  (cytosol)
   Genes: A151_RS08555

4. S-Adenosyl-L-methionine:calmodulin-L-lysine N6-methyltransferase
   S-Adenosyl-L-methionine + Calmodulin L-lysine <=> S-Adenosyl-L-homocysteine + Calmodulin N6-methyl-L-lysine + H+  (cytosol)
   Genes: A151_RS08555

5. S-adenosyl-L-methionine:16-methoxy-2,3-dihydro-3-hydroxytabersonine N-methyltransferase
   16-Methoxy-2,3-dihydro-3-hydroxytabersonine + S-Adenosyl-L-methionine <=> S-Adenosyl-L-homocysteine + Deacetoxyvindoline + H+  (cytosol)
   Genes: A151_RS19370 or WP_000805462.1

6. S-Adenosyl-L-methionine:5,7,4-trihydroxyflavone 4-O-methyltransferase
   S-Adenosyl-L-methionine + Apigenin <=> Acacetin + S-Adenosyl-L-homocysteine + H+  (cytosol)
   Genes: A151_RS11795 or WP_000098896.1

7. hydroxycinnamoyl-CoA:anthocyanidin 3,5-diglucoside 5-O-glucoside-6-O-hydroxycinnamoyltransferase
   Caffeoyl-CoA + Pelargonidin 3,5-di-beta-D-glucoside <=> CoA + H+ + Pelargonidin 3-glucoside 5-caffeoylglucoside  (cytosol)
   Genes: A151_RS24055

8. hydroxycinnamoyl-CoA:anthocyanidin 3,5-diglucoside 5-O-glucoside-6-O-hydroxycinnamoyltransferase
   Caffeoyl-CoA + Delphinidin 3,5-diglucoside <=> CoA + Delphinidin 3-glucoside 5-caffoyl-glucoside + H+  (cytosol)
   Genes: A151_RS24055

9. hydroxycinnamoyl-CoA:anthocyanidin 3,5-diglucoside 5-O-glucoside-6-O-hydroxycinnamoyltransferase
   4-coumaroyl-CoA(4-) + Pelargonidin 3,5-di-beta-D-glucoside <=> Pelargonidin 3-O-beta-D-glucoside 5-O-(6-coumaroyl-beta-D-glucoside) + CoA  (cytosol)
   Genes: A151_RS24055

10. hydroxycinnamoyl-CoA:anthocyanidin 3,5-diglucoside 5-O-glucoside-6-O-hydroxycinnamoyltransferase
   4-coumaroyl-CoA(4-) + Delphinidin 3,5-diglucoside <=> Delphinidin 3-O-beta-D-glucoside 5-O-(6-coumaroyl-beta-D-glucoside) + CoA  (cytosol)
   Genes: A151_RS24055

11. hydroxycinnamoyl-CoA:anthocyanidin 3,5-diglucoside 5-O-glucoside-6-O-hydroxycinnamoyltransferase
   Caffeoyl-CoA + Cyanin <=> Cyanidin 3-glucoside 5-caffeoylglucoside + CoA + H+  (cytosol)
   Genes: A151_RS24055

12. hydroxycinnamoyl-CoA:anthocyanidin 3,5-diglucoside 5-O-glucoside-6-O-hydroxycinnamoyltransferase
   4-coumaroyl-CoA(4-) + Cyanin <=> Cyanidin 3-O-beta-D-glucoside 5-O-(6-coumaroyl-beta-D-glucoside) + CoA  (cytosol)
   Genes: A151_RS24055

13. Kievitone-hydrate hydro-lyase
   Kievitone hydrate <=> H2O + Kievitone  (cytosol)
   Genes: A151_RS13155

14. 4-Methylumbelliferyl-acetate acylhydrolase
   4-Methylumbelliferyl acetate + H2O <=> Acetate + H+ + Hymecromone  (cytosol)
   Genes: A151_RS17775 or WP_000801824.1

15. Malonyl-CoA:anthranilate N-malonyltransferase
   anthranilate + Malonyl-CoA <=> CoA + N-Malonylanthranilate  (cytosol)
   Genes: A151_RS19220 or WP_001186656.1

16. (R)-mandelate:NAD+ 2-oxidoreductase
   NAD+ + (R)-Mandelate <=> Benzoylformate + H+ + NADH  (cytosol)
   Genes: WP_000799949.1 or WP_001289180.1 or A151_RS01440

17. quercetin:oxygen 2,3-oxidoreductase (decyclizing)
   O2 + Quercetin <=> 2-Protocatechoylphloroglucinolcarboxylate + carbon monoxide  (cytosol)
   Genes: WP_000639816.1

18. (R)-(+)-Citronellal:NAD+ Oxidoreductase
   H2O + NAD+ + (R)-(+)-Citronellal <=> Citronellate + 2 H+ + NADH  (cytosol)
   Genes: WP_000799949.1 or WP_001289180.1 or A151_RS01440

19. (S)-(-)-Citronellal:NAD+ Oxidoreductase
   H2O + NAD+ + (S)-3,7-Dimethyloct-6-enal <=> Citronellate + 2 H+ + NADH  (cytosol)
   Genes: A151_RS01440 or WP_000799949.1 or WP_001289180.1

20. thiomorpholine-3-carboxylate:NADP+ 5,6-oxidoreductase
   NADP+ + Thiomorpholine 3-carboxylate <=> 3,4-Dehydrothiomorpholine-3-carboxylate + H+ + NADPH  (cytosol)
   Genes: WP_001179442.1 or A151_RS15505

21. thiomorpholine-3-carboxylate:NAD+ 5,6-oxidoreductase
   NAD+ + Thiomorpholine 3-carboxylate <=> 3,4-Dehydrothiomorpholine-3-carboxylate + H+ + NADH  (cytosol)
   Genes: A151_RS15505 or WP_001179442.1

22. violaxanthin-neoxanthin isomerase (epoxide-opening)
   Violaxanthin <=> Neoxanthin  (cytosol)
   Genes: A151_RS16385 or A151_RS20065

23. violaxanthin-neoxanthin isomerase (epoxide-opening)
   9-cis-Neoxanthin <=> 9-cis-Violaxanthin  (cytosol)
   Genes: A151_RS16385 or A151_RS20065

Subsystem: Flavonoid, isoflavonoid, and polyphenol metabolism